Cell Envelope Biosynthesis in an organism or community that the file does not name
Subsystem of bin14_IDBA_re-assembly_contigs.fa_assembly.RAST.mdl (vicru93/Community-scale-metabolic-modelling-in-AD), a genome-scale metabolic model of an organism or community that the file does not name. It holds 7 reactions and 9 genes.
The model file names no subsystems; reactions are grouped by the subsystem or pathway that their identifiers have in BiGG, VMH, KEGG or MetaCyc, so a group may be only a fragment of its pathway.

1. acyl-[acyl-carrier-protein] synthetase  (n-C16:1), EC 6.2.1.20
   ATP + ACP + hexadecenoate → PPi + AMP + 2 H+ + Hexadecenoyl-ACP  (cytosol)
   Genes: bin14_IDBA_re-assembly_contigs.fa_assembly.RAST.CDS.1510 and bin14_IDBA_re-assembly_contigs.fa_assembly.RAST.CDS.953 and bin14_IDBA_re-assembly_contigs.fa_assembly.RAST.CDS.1510_mRNA and bin14_IDBA_re-assembly_contigs.fa_assembly.RAST.CDS.159 and bin14_IDBA_re-assembly_contigs.fa_assembly.RAST.CDS.953_mRNA and bin14_IDBA_re-assembly_contigs.fa_assembly.RAST.CDS.159_mRNA
   MetaNetX MNXR135718

2. 3-hydroxyacyl-[acyl-carrier-protein] dehydratase (n-C12:1), EC 4.2.1.61
   (R)-3-hydroxy-cis-dodec-5-enoyl-[acyl-carrier protein] ⇌ H2O + trans-3-cis-5-dodecenoyl-[acyl-carrier protein]  (cytosol)
   Genes: bin14_IDBA_re-assembly_contigs.fa_assembly.RAST.CDS.89
   MetaNetX MNXR94878

3. laurate-[acyl-carrier-protein] ligase, EC 6.2.1.20
   ATP + ddca + ACP → PPi + AMP + H+ + Dodecanoyl-ACP  (cytosol)
   Genes: bin14_IDBA_re-assembly_contigs.fa_assembly.RAST.CDS.1510 and bin14_IDBA_re-assembly_contigs.fa_assembly.RAST.CDS.953 and bin14_IDBA_re-assembly_contigs.fa_assembly.RAST.CDS.1510_mRNA and bin14_IDBA_re-assembly_contigs.fa_assembly.RAST.CDS.159 and bin14_IDBA_re-assembly_contigs.fa_assembly.RAST.CDS.953_mRNA and bin14_IDBA_re-assembly_contigs.fa_assembly.RAST.CDS.159_mRNA
   MetaNetX MNXR117984

4. 3-hydroxyacyl-[acyl-carrier-protein] dehydratase (n-C18:0), EC 4.2.1.61
   R-3-Hydroxyoctadecanoyl-acyl-carrierprotein- ⇌ H2O + trans-octadec-2-enoyl-[acyl-carrier protein]  (cytosol)
   Genes: bin14_IDBA_re-assembly_contigs.fa_assembly.RAST.CDS.89

5. enoyl-[acyl-carrier-protein] reductase (NADH) (n-C18:0), EC 1.3.1.9
   NADH + H+ + trans-octadec-2-enoyl-[acyl-carrier protein] ⇌ NAD + Octadecanoyl-ACP  (cytosol)
   Genes: bin14_IDBA_re-assembly_contigs.fa_assembly.RAST.CDS.1163_mRNA and bin14_IDBA_re-assembly_contigs.fa_assembly.RAST.CDS.1163
   MetaNetX MNXR135785

6. acyl-[acyl-carrier-protein] synthetase  (n-C14:1), EC 6.2.1.20
   ATP + ACP + tetradecenoate → PPi + AMP + 2 H+ + Tetradecenoyl-ACP  (cytosol)
   Genes: bin14_IDBA_re-assembly_contigs.fa_assembly.RAST.CDS.1510 and bin14_IDBA_re-assembly_contigs.fa_assembly.RAST.CDS.953 and bin14_IDBA_re-assembly_contigs.fa_assembly.RAST.CDS.1510_mRNA and bin14_IDBA_re-assembly_contigs.fa_assembly.RAST.CDS.159 and bin14_IDBA_re-assembly_contigs.fa_assembly.RAST.CDS.953_mRNA and bin14_IDBA_re-assembly_contigs.fa_assembly.RAST.CDS.159_mRNA
   MetaNetX MNXR135716

7. 3-hydroxyacyl-[acyl-carrier-protein] dehydratase (n-C14:1), EC 4.2.1.61
   (R)-3-hydroxy-cis-myristol-7-eoyl-[acyl-carrier protein] ⇌ H2O + trans-3-cis-7-myristoleoyl-[acyl-carrier protein]  (cytosol)
   Genes: bin14_IDBA_re-assembly_contigs.fa_assembly.RAST.CDS.89
   MetaNetX MNXR94880